One subsystem of AGORA2 Roseburia nov ERR2221407, a genome-scale metabolic model of Roseburia nov ERR2221407, version 2.01: 4 reactions and 4 genes.

1. Dimethylallyltranstransferase, EC 2.5.1.1
   Dimethylallyl diphosphate + Isopentenyl diphosphate -> Geranyl diphosphate + Diphosphate  (cytosol)
   Genes: ERR2221407.contigs.RAST.CDS.3595 and unknown genes

2. Geranyltranstransferase, EC 2.5.1.10
   Geranyl diphosphate + Isopentenyl diphosphate -> Farnesyl diphosphate + Diphosphate  (cytosol)
   Genes: unknown genes and ERR2221407.contigs.RAST.CDS.3595

3. Farnesyltranstransferase, EC 2.5.1.29
   Farnesyl diphosphate + Isopentenyl diphosphate -> 2-trans,6-trans,10-trans-geranylgeranyl diphosphate(3-) + Diphosphate  (cytosol)
   Genes: ERR2221407.contigs.RAST.CDS.3376

4. Farnesyltranstransferase (Trans, Trans, Cis-Geranylgeranyl Diphosphate-Generating), EC 2.5.1.-
   Farnesyl diphosphate + Isopentenyl diphosphate -> Diphosphate + trans,trans,cis-Geranylgeranyl diphosphate  (cytosol)
   Genes: ERR2221407.contigs.RAST.CDS.3441 or ERR2221407.contigs.RAST.CDS.2911

Subsystem: Cholesterol metabolism